Peptide metabolism in Enterococcus faecium E1321
Subsystem of AGORA2 Enterococcus faecium E1321, a genome-scale metabolic model of Enterococcus faecium E1321, version 2.01. It holds 18 reactions and 3 genes.

- L-alanyl-L-aspartate + H2O <-> L-alanine + L-aspartate in the cytosol. Hydrolysis of L-alanyl-L-aspartate (EC 3.4.11.23), encoded by OM1_RS17580 or OM1_RS17045 or OM1_RS14190.
- L-alanyl-L-glutamine + H2O <-> L-alanine + L-glutamine in the cytosol. Hydrolysis of L-alanyl-L-glutamine (EC 3.4.11.23), encoded by OM1_RS17580 or OM1_RS17045 or OM1_RS14190.
- L-alanyl-L-glutamate + H2O <-> L-alanine + L-glutamate in the cytosol. Hydrolysis of L-alanyl-L-glutamate (EC 3.4.11.23), encoded by OM1_RS17580 or OM1_RS17045 or OM1_RS14190.
- L-alanylglycine + H2O <-> L-alanine + Glycine in the cytosol. Hydrolysis of L-alanylglycine (EC 3.4.11.23), encoded by OM1_RS17580 or OM1_RS17045 or OM1_RS14190.
- L-alanyl-L-histidine + H2O <-> L-alanine + L-histidine in the cytosol. Hydrolysis of L-alanyl-L-histidine (EC 3.4.11.23), encoded by OM1_RS17580 or OM1_RS17045 or OM1_RS14190.
- L-alanyl-L-leucine + H2O <-> L-alanine + L-leucine in the cytosol. Hydrolysis of L-alanyl-L-leucine (EC 3.4.11.23), encoded by OM1_RS17580 or OM1_RS17045 or OM1_RS14190.
- L-alanyl-L-threonine + H2O <-> L-alanine + L-threonine in the cytosol. Hydrolysis of L-alanyl-L-threonine (EC 3.4.11.23), encoded by OM1_RS17580 or OM1_RS17045 or OM1_RS14190.
- H2O + L-methionyl-L-alanine <-> L-alanine + L-methionine in the cytosol. Hydrolysis of L-methionyl-L-alanine (EC 3.4.11.23), encoded by OM1_RS17580 or OM1_RS17045 or OM1_RS14190.
- Glycyl-L-methionine + H2O <-> Glycine + L-methionine in the cytosol. Hydrolysis of Glycyl-L-methionine (EC 3.4.11.23), encoded by OM1_RS17580 or OM1_RS17045 or OM1_RS14190.
- Glycyl-L-asparagine + H2O <-> L-asparagine + Glycine in the cytosol. Hydrolysis of Glycyl-L-asparagine (EC 3.4.11.23), encoded by OM1_RS17580 or OM1_RS17045 or OM1_RS14190.
- Glycyl-L-aspartate + H2O <-> L-aspartate + Glycine in the cytosol. Hydrolysis of Glycyl-L-aspartate (EC 3.4.11.23), encoded by OM1_RS17580 or OM1_RS17045 or OM1_RS14190.
- Glycyl-L-glutamine + H2O <-> L-glutamine + Glycine in the cytosol. Hydrolysis of Glycyl-L-glutamine (EC 3.4.11.23), encoded by OM1_RS17580 or OM1_RS17045 or OM1_RS14190.
- Glycyl-L-glutamate + H2O <-> L-glutamate + Glycine in the cytosol. Hydrolysis of Glycyl-L-glutamate (EC 3.4.11.23), encoded by OM1_RS17580 or OM1_RS17045 or OM1_RS14190.
- Glycylleucine + H2O <-> Glycine + L-leucine in the cytosol. Hydrolysis of Glycylleucine (EC 3.4.11.2), encoded by OM1_RS17580 or OM1_RS17045 or OM1_RS14190.
- Glycylphenylalanine + H2O <-> Glycine + L-phenylalanine in the cytosol. Hydrolysis of Glycylphenylalanine (EC 3.4.11.2), encoded by OM1_RS17580 or OM1_RS17045 or OM1_RS14190.
- Glycylproline + H2O <-> Glycine + L-proline in the cytosol. Hydrolysis of Prolylglycine (EC 3.4.13.18), encoded by OM1_RS17580 or OM1_RS17045 or OM1_RS14190.
- Glycyl-L-tyrosine + H2O <-> Glycine + L-tyrosine in the cytosol. Hydrolysis of Glycyl-L-tyrosine (EC 3.4.11.23), encoded by OM1_RS17580 or OM1_RS17045 or OM1_RS14190.
- Gly-Cys + H2O -> L-cysteine + Glycine in the cytosol. Gly-Cys aminopeptidase, encoded by OM1_RS17580 or OM1_RS17045 or OM1_RS14190.